699034.5.definedminimal (emmamglass/reconstructor): D-Alanine metabolism
Organism: an organism or community that the file does not name
3 reactions and 6 genes.
The model file names no subsystems; reactions are grouped by the subsystem or pathway that their identifiers have in BiGG, VMH, KEGG or MetaCyc, so a group may be only a fragment of its pathway.
Identifiers like cth:Cthe_2697 are KEGG genes, often of other species, which seem to stand in for this genome's matching genes.

- L-Alanine <=> D-Alanine in the cytosol. ALAR (EC 5.1.1.1), encoded by cth:Cthe_2697 or cdf:CD630_34630.
- ATP + 2 D-Alanine => ADP + Phosphate + H+ + Ala-Ala in the cytosol. ALAALAr (EC 6.3.2.4), encoded by mmn:midi_01206 or cdf:CD630_14080.
- (Ribitol phosphate)n + ATP + D-Alanine <=> O-D-Alanyl-poly(ribitol phosphate) + PPi + AMP + H+ in the cytosol. D-Alanine:poly(ribitol phosphate) ligase (AMP-forming) (EC 6.1.1.13), encoded by cdc:CD196_2695 or cdc:CD196_2697.

Genes: cth:Cthe_2697, cdf:CD630_34630, mmn:midi_01206, cdf:CD630_14080, cdc:CD196_2695, cdc:CD196_2697